One subsystem of C_acetobutylicum (DriesClose/Validation-PaRMMoSaHN), a genome-scale metabolic model of an organism or community that the file does not name: 5 reactions and 1 gene.

- 3-Hydroxy-3-(4-methylpent-3-en-1-yl)glutaryl-CoA <=> Acetate + 7-Methyl-3-oxo-6-octenoyl-CoA in the cytosol. 3-hydroxy-3-(4-methylpent-3-en-1-yl)glutaryl-CoA acetate-lyase (7-methyl-3-oxooct-6-enoyl-CoA-forming) (EC 4.1.3.4), no gene assigned.
- ATP + CoA + Acetate => PPi + H+ + AMP + Acetyl-CoA in the cytosol. Acetate:CoA ligase (AMP-forming) (EC 6.2.1.1), no gene assigned.
- ATP + Acetate => PPi + Acetyl adenylate in the cytosol. ATP:acetate adenylyltransferase (EC 6.2.1.1), no gene assigned.
- CoA + Acetyl adenylate => H+ + AMP + Acetyl-CoA in the cytosol. acetyl adenylate:CoA acetyltransferase (EC 6.2.1.1), no gene assigned.
- ATP + H2CO3 + Geranoyl-CoA <=> Phosphate + H+ + ADP + Isohexenyl-glutaconyl-CoA in the cytosol. geranoyl-CoA:carbon-dioxide ligase (ADP-forming) (EC 6.4.1.5), encoded by BCPNCO_13535.

Subsystem: cis-genanyl-CoA degradation